Fatty acid biosynthesis in Saccharomyces cerevisiae
Subsystem of Lahtvee2016 - Automatically generated model for S. cerevisiae - osmo600_3 (BioModels MODEL1511100017), a genome-scale metabolic model of Saccharomyces cerevisiae. It holds 49 reactions.

1. Acetyl-CoA acetyltransferase, EC 2.3.1.9
   2 acetyl-CoA ⇌ coenzyme A + acetoacetyl-CoA  (cytosol)

2. Long-chain-fatty-acid--CoA ligase 1, EC 6.2.1.3
   ATP + lauric acid + coenzyme A → AMP + lauroyl-CoA + diphosphate  (cytosol)

3. Elongation of fatty acids protein 1
   malonyl-CoA + lauroyl-CoA → coenzyme A + CO2 + 3-keto-C14-CoA  (cytosol)

4. Microsomal beta-keto-reductase, EC 1.-.-.-
   NADPH + 3-keto-C14-CoA → NADP(+) + 3-hydroxy-C14-CoA  (cytosol)

5. Model-specific reaction, involved in the elongation of fatty acids
   3-hydroxy-C14-CoA → H2O + trans-2-C14-CoA  (cytosol)

6. Enoyl reductase TSC13, EC 1.3.1.38
   NADPH + trans-2-C14-CoA → NADP(+) + myristoyl-CoA  (cytosol)

7. Elongation of fatty acids protein 1
   malonyl-CoA + myristoyl-CoA → coenzyme A + CO2 + 3-keto-C16-CoA  (cytosol)

8. Microsomal beta-keto-reductase, EC 1.-.-.-
   NADPH + 3-keto-C16-CoA → NADP(+) + 3-hydroxy-C16-CoA  (cytosol)

9. Model-specific reaction, involved in the elongation of fatty acids
   3-hydroxy-C16-CoA → H2O + trans-2-C16-CoA  (cytosol)

10. Enoyl reductase TSC13, EC 1.3.1.38
   NADPH + trans-2-C16-CoA → NADP(+) + palmitoyl-CoA  (cytosol)

11. Elongation of fatty acids protein 2
   malonyl-CoA + palmitoyl-CoA → coenzyme A + CO2 + 3-keto-C18-CoA  (cytosol)

12. Microsomal beta-keto-reductase, EC 1.-.-.-
   NADPH + 3-keto-C18-CoA → NADP(+) + 3-hydroxy-C18-CoA  (cytosol)

13. Model-specific reaction, involved in the elongation of fatty acids
   3-hydroxy-C18-CoA → H2O + trans-2-C18-CoA  (cytosol)

14. Enoyl reductase TSC13, EC 1.3.1.38
   NADPH + trans-2-C18-CoA → NADP(+) + octadecanoyl-CoA  (cytosol)

15. Elongation of fatty acids protein 2
   malonyl-CoA + octadecanoyl-CoA → coenzyme A + CO2 + 3-keto-C20-CoA  (cytosol)

16. Microsomal beta-keto-reductase, EC 1.-.-.-
   NADPH + 3-keto-C20-CoA → NADP(+) + 3-hydroxy-C20-CoA  (cytosol)

17. Model-specific reaction, involved in the elongation of fatty acids
   3-hydroxy-C20-CoA → H2O + trans-2-C20-CoA  (cytosol)

18. Enoyl reductase TSC13, EC 1.3.1.38
   NADPH + trans-2-C20-CoA → NADP(+) + C20-CoA  (cytosol)

19. Elongation of fatty acids protein 2
   malonyl-CoA + C20-CoA → coenzyme A + CO2 + 3-keto-C22-CoA  (cytosol)

20. Microsomal beta-keto-reductase, EC 1.-.-.-
   NADPH + 3-keto-C22-CoA → NADP(+) + 3-hydroxy-C22-CoA  (cytosol)

21. Model-specific reaction, involved in the elongation of fatty acids
   3-hydroxy-C22-CoA → H2O + trans-2-C22-CoA  (cytosol)

22. Enoyl reductase TSC13, EC 1.3.1.38
   NADPH + trans-2-C22-CoA → NADP(+) + C22-CoA  (cytosol)

23. Elongation of fatty acids protein 2
   malonyl-CoA + C22-CoA → coenzyme A + CO2 + 3-keto-C24-CoA  (cytosol)

24. Microsomal beta-keto-reductase, EC 1.-.-.-
   NADPH + 3-keto-C24-CoA → NADP(+) + 3-hydroxy-C24-CoA  (cytosol)

25. Model-specific reaction, involved in the elongation of fatty acids
   3-hydroxy-C24-CoA → H2O + trans-2-C24-CoA  (cytosol)

26. Enoyl reductase TSC13, EC 1.3.1.38
   NADPH + trans-2-C24-CoA → NADP(+) + C24-CoA  (cytosol)

27. Elongation of fatty acids protein 2
   malonyl-CoA + C24-CoA → coenzyme A + CO2 + 3-keto-C26-CoA  (cytosol)

28. Microsomal beta-keto-reductase, EC 1.-.-.-
   NADPH + 3-keto-C26-CoA → NADP(+) + 3-hydroxy-C26-CoA  (cytosol)

29. Model-specific reaction, involved in the elongation of fatty acids
   3-hydroxy-C26-CoA → H2O + trans-2-C26-CoA  (cytosol)

30. Enoyl reductase TSC13, EC 1.3.1.38
   NADPH + trans-2-C26-CoA → NADP(+) + C26-CoA  (cytosol)

31. Acyl-CoA desaturase 1, EC 1.14.19.1
   octadecanoyl-CoA + 0.5 O2 → H2O + octadecanoyl-9-ene-CoA  (cytosol)

32. Model-specific reaction, pools acyl-CoAs
   0.00829 decanoyl-CoA + 0.00828 lauroyl-CoA + 0.0192 myristoyl-CoA + 0.154 palmitoyl-CoA + 0.0375 octadecanoyl-CoA + 0.00573 tetradecanoyl-9-ene-CoA + 0.605 hexadecanoyl-9-ene-CoA + 0.162 octadecanoyl-9-ene-CoA → acyl CoAs  (cytosol)

33. Acyl-CoA desaturase 1, EC 1.14.19.1
   palmitoyl-CoA + 0.5 O2 → H2O + hexadecanoyl-9-ene-CoA  (cytosol)

34. Acyl-CoA desaturase 1, EC 1.14.19.1
   myristoyl-CoA + 0.5 O2 → H2O + tetradecanoyl-9-ene-CoA  (cytosol)

35. Long-chain-fatty-acid--CoA ligase 1, EC 6.2.1.3
   ATP + myristic acid + coenzyme A → AMP + myristoyl-CoA + diphosphate  (cytosol)

36. Long-chain-fatty-acid--CoA ligase 1, EC 6.2.1.3
   ATP + palmitic acid + coenzyme A → AMP + palmitoyl-CoA + diphosphate  (cytosol)

37. Long-chain-fatty-acid--CoA ligase 3, EC 6.2.1.3
   ATP + stearic acid + coenzyme A → AMP + octadecanoyl-CoA + diphosphate  (cytosol)

38. Long-chain-fatty-acid--CoA ligase 4, EC 6.2.1.3
   ATP + coenzyme A + hexadecanoyl-9-ene acid → AMP + diphosphate + hexadecanoyl-9-ene-CoA  (cytosol)

39. Long-chain-fatty-acid--CoA ligase 4, EC 6.2.1.3
   ATP + oleic acid + coenzyme A → AMP + diphosphate + octadecanoyl-9-ene-CoA  (cytosol)

40. Long-chain-fatty-acid--CoA ligase 4, EC 6.2.1.3
   ATP + coenzyme A + tetradecanoyl-9-ene acid → AMP + diphosphate + tetradecanoyl-9-ene-CoA  (cytosol)

41. Carnitine acetyltransferase, EC 2.3.1.-
   acetyl-CoA + carnitinium → coenzyme A + O-acetylcarnitine  (cytosol)

42. Enoyl-[acyl-carrier protein] reductase [NADPH, B-specific], mitochondrial, EC 1.3.1.10
   NADPH [mitochondria] + trans-but-2-enoyl-[acp] [mitochondria] ⇌ NADP(+) [mitochondria] + butyryl-[acp] [cytosol]

43. Enoyl-[acyl-carrier protein] reductase [NADPH, B-specific], mitochondrial, EC 1.3.1.10
   NADPH + trans-hex-2-enoyl-[acp] ⇌ NADP(+) + hexanoyl-[acp]  (mitochondria)

44. Enoyl-[acyl-carrier protein] reductase [NADPH, B-specific], mitochondrial, EC 1.3.1.10
   NADPH + trans-oct-2-enoyl-[acp] ⇌ NADP(+) + octanoyl-[acp]  (mitochondria)

45. Enoyl-[acyl-carrier protein] reductase [NADPH, B-specific], mitochondrial, EC 1.3.1.10
   NADPH + trans-dec-2-enoyl-[acp] ⇌ NADP(+) + decanoyl-[acp]  (mitochondria)

46. Enoyl-[acyl-carrier protein] reductase [NADPH, B-specific], mitochondrial, EC 1.3.1.10
   NADPH + trans-dodec-2-enoyl-[acp] ⇌ NADP(+) + dodecanoyl-[acp]  (mitochondria)

47. Enoyl-[acyl-carrier protein] reductase [NADPH, B-specific], mitochondrial, EC 1.3.1.10
   NADPH + trans-tetradec-2-enoyl-[acp] ⇌ NADP(+) + tetradecanoyl-[acp]  (mitochondria)

48. Enoyl-[acyl-carrier protein] reductase [NADPH, B-specific], mitochondrial, EC 1.3.1.10
   NADPH + trans-hexadec-2-enoyl-[acp] ⇌ NADP(+) + hexadecanoyl-[acp]  (mitochondria)

49. Enoyl-[acyl-carrier protein] reductase [NADPH, B-specific], mitochondrial, EC 1.3.1.10
   NADPH + trans-octadec-2-enoyl-[acp] ⇌ NADP(+) + stearoyl-[acp]  (mitochondria)